Pathway: Tyrosine metabolism - Bradyrhizobium sp. I71
KEGG pathway brai00350
Organism: Bradyrhizobium sp. I71 (Prokaryotes > Bacteria > Alphaproteobacteria > Bradyrhizobium)
Derived from the reference map by orthology, which does not show that the pathway is active here.
Only part of this genome's gene assignments is listed here.
Class: Metabolism > Amino acid metabolism

## Reactions
  4-Maleylacetoacetate <=> 4-Fumarylacetoacetate (R03181, EC 5.2.1.2). Catalysed by maleylacetoacetate isomerase: maiA (FJV43_20405).
  4-Fumarylacetoacetate => Acetoacetate + Fumarate. Acetoacetate + Fumarate <=> 4-Fumarylacetoacetate + H2O (R01364, EC 3.7.1.2). Catalysed by fumarylacetoacetase: fahA (FJV43_19610).
  3,4-Dihydroxyphenylacetate <=> 2-Hydroxy-5-carboxymethylmuconate semialdehyde. 3,4-Dihydroxyphenylacetate + Oxygen <=> 2-Hydroxy-5-carboxymethylmuconate semialdehyde (R03303, EC 1.13.11.15). Catalysed by 3,4-dihydroxyphenylacetate 2,3-dioxygenase: hpaD (FJV43_26310).
  2-Hydroxy-5-carboxymethylmuconate semialdehyde <=> 5-Carboxymethyl-2-hydroxymuconate. 2-Hydroxy-5-carboxymethylmuconate semialdehyde + NAD+ + H2O <=> 5-Carboxymethyl-2-hydroxymuconate + NADH + H+ (R04418, EC 1.2.1.60). Catalysed by 5-carboxymethyl-2-hydroxymuconic-semialdehyde dehydrogenase: hpaE (FJV43_28205).
  2,5-Dihydroxybenzoate => Maleylpyruvate. 2,5-Dihydroxybenzoate + Oxygen <=> Maleylpyruvate (R02656, EC 1.13.11.4). Catalysed by gentisate 1,2-dioxygenase: gtdA (FJV43_20400).
  2-Hydroxyhepta-2,4-dienedioate => 2,4-Dihydroxyhept-2-enedioate. 2-Hydroxyhepta-2,4-dienedioate + H2O <=> 2,4-Dihydroxyhept-2-enedioate (R06897, EC 4.2.1.-). Catalysed by 2-oxo-hept-3-ene-1,7-dioate hydratase: hpaH (FJV43_13645), hpaH (FJV43_28215).
  2,4-Dihydroxyhept-2-enedioate => Succinate semialdehyde. Succinate semialdehyde + Pyruvate <=> 2,4-Dihydroxyhept-2-enedioate (R01647, EC 4.1.2.52). Catalysed by 4-hydroxy-2-oxoheptanedioate aldolase: FJV43_28230.
  2-Oxohept-3-enedioate => 2,4-Dihydroxyhept-2-enedioate. 2-Oxohept-3-enedioate + H2O <=> 2,4-Dihydroxyhept-2-enedioate (R04132, EC 4.2.1.-). Catalysed by 2-oxo-hept-3-ene-1,7-dioate hydratase: hpaH.
  (R)-3-(4-Hydroxyphenyl)lactate <=> 3-(4-Hydroxyphenyl)pyruvate. (R)-3-(4-Hydroxyphenyl)lactate + NAD+ <=> 3-(4-Hydroxyphenyl)pyruvate + NADH + H+ (R03337, EC 1.1.1.237). Catalysed by hydroxycarboxylate dehydrogenase B: FJV43_27905.
  (R)-3-(4-Hydroxyphenyl)lactate <=> 3-(4-Hydroxyphenyl)pyruvate. (R)-3-(4-Hydroxyphenyl)lactate + NADP+ <=> 3-(4-Hydroxyphenyl)pyruvate + NADPH + H+ (R03339, EC 1.1.1.237). Catalysed by hydroxycarboxylate dehydrogenase B: FJV43_27905.
  3,4-Dihydroxyphenylethyleneglycol <=> 3,4-Dihydroxymandelaldehyde. 3,4-Dihydroxyphenylethyleneglycol + NAD+ <=> 3,4-Dihydroxymandelaldehyde + NADH + H+ (R04880, EC 1.1.1.1). Catalysed by alcohol dehydrogenase, propanol-preferring: adhP (FJV43_04350), FJV43_27295.
